m9-EX_ac_e3.33Context_Model (extrevaro/e-merlin): Pentose phosphate pathway
Organism: Escherichia coli str. K-12 substr. MG1655
7 reactions and 10 genes.
The model file names no subsystems; reactions are grouped by the subsystem or pathway that their identifiers have in BiGG, VMH, KEGG or MetaCyc, so a group may be only a fragment of its pathway.

1. 2-dehydro-3-deoxy-phosphogluconate aldolase, EC 4.1.2.14, 4.1.2.55
   2-Dehydro-3-deoxy-D-gluconate 6-phosphate => Glyceraldehyde 3-phosphate + Pyruvate  (cytosol)
   Genes: eda

2. Transketolase, EC 2.2.1.1
   Alpha-D-Ribose 5-phosphate + D-Xylulose 5-phosphate <=> Glyceraldehyde 3-phosphate + Sedoheptulose 7-phosphate  (cytosol)
   Genes: tktB or tktA

3. Transketolase, EC 2.2.1.1
   D-Erythrose 4-phosphate + D-Xylulose 5-phosphate <=> D-Fructose 6-phosphate + Glyceraldehyde 3-phosphate  (cytosol)
   Genes: tktB or tktA

4. Transaldolase, EC 2.2.1.2
   Glyceraldehyde 3-phosphate + Sedoheptulose 7-phosphate <=> D-Erythrose 4-phosphate + D-Fructose 6-phosphate  (cytosol)
   Genes: talB or talA

5. 6-phosphogluconolactonase, EC 3.1.1.31
   6-phospho-D-glucono-1,5-lactone + H2O => 6-Phospho-D-gluconate + H+  (cytosol)
   Genes: pgl

6. Ribose-5-phosphate isomerase, EC 5.3.1.6
   Alpha-D-Ribose 5-phosphate <=> D-Ribulose 5-phosphate  (cytosol)
   Genes: rpiA or rpiB

7. Ribulose 5-phosphate 3-epimerase, EC 5.1.3.1
   D-Ribulose 5-phosphate <=> D-Xylulose 5-phosphate  (cytosol)
   Genes: rpe or sgcE